One subsystem of Path2Models BMID000000141143, a genome-scale metabolic model of Salmonella typhimurium (strain LT2 / SGSC1412 / ATCC 700720): 26 reactions and 63 genes.
The model assigns no subsystems; reactions are grouped by the KEGG pathway of their KEGG reaction, so a group may be only a fragment of its pathway. Arrows are two-way because the pipeline did not curate directions.

- H(+) + oxalatosuccinate(3-) <-> CO(2) + 2-oxoglutarate in the intracellular. oxalosuccinate carboxy-lyase (2-oxoglutarate-forming) (EC 1.1.1.41, 1.1.1.42, 4.1.1.-), encoded by icdA [STM1238] or MetaCyc_GH9O_2273_MONOMER.
- 2 H(+) + 2-oxoglutarate + Thiamine diphosphate <-> CO(2) + 3-Carboxy-1-hydroxypropyl-ThPP in the intracellular. R00621 (EC 1.2.4.2), encoded by sucA [STM0736] or lpdA [STM0154] or sucB [STM0737].
- [Dihydrolipoyllysine-residue succinyltransferase] S-succinyldihydrolipoyllysine + Thiamine diphosphate <-> 3-Carboxy-1-hydroxypropyl-ThPP + Enzyme N6-(lipoyl)lysine in the intracellular. R03316 (EC 1.2.4.2), encoded by sucA [STM0736] or lpdA [STM0154] or sucB [STM0737].
- H(+) + [Dihydrolipoyllysine-residue acetyltransferase] S-acetyldihydrolipoyllysine + Thiamine diphosphate <-> 2-Hydroxyethyl-ThPP + Enzyme N6-(lipoyl)lysine in the intracellular. R03270 (EC 1.2.4.1), encoded by aceE [STM0152] or aceF [STM0153] or lpdA [STM0154].
- H(+) + H(+) + pyruvate + Thiamine diphosphate <-> CO(2) + 2-Hydroxyethyl-ThPP in the intracellular. pyruvate:thiamin diphosphate acetaldehydetransferase (decarboxylating) (EC 1.2.4.1, 2.2.1.6, 4.1.1.1), encoded by aceE [STM0152] or ilvI [STM0116] or ilvH [STM0117] or ilvN [STM3795] or ilvB [STM3796] or ilvG [STM3901] or ilvM [STM3902] or aceF [STM0153] or lpdA [STM0154] or MetaCyc_GH9O_188_MONOMER or MetaCyc_GH9O_2586_MONOMER.
- CO(2) + ADP + phosphoenolpyruvate <-> ATP + oxaloacetate in the intracellular. ATP:oxaloacetate carboxy-lyase (transphosphorylating;phosphoenolpyruvate-forming) (EC 4.1.1.49), encoded by pckA [STM3500] or ppc [STM4119] or MetaCyc_GH9O_4345_MONOMER or MetaCyc_GH9O_5094_MONOMER.
- H2O + acetyl-CoA(4-) + oxaloacetate <-> H(+) + CoA + citrate in the intracellular. acetyl-CoA:oxaloacetate C-acetyltransferase (thioester-hydrolysing) (EC 2.3.3.1, 2.3.3.3, 4.1.3.7), encoded by gltA [STM0730] or citD2 [STM0059] or citE2 [STM0060] or citF2 [STM0061] or citF [STM0621] or citE [STM0622] or citD [STM0623] or STM3120 or MetaCyc_GH9O_2799_MONOMER.
- H2O + cis-aconitate(3-) <-> citrate in the intracellular. citrate hydro-lyase (cis-aconitate-forming) (EC 4.2.1.3, 4.2.1.4), encoded by acnB [STM0158] or acnA [STM1712] or MetaCyc_GH9O_196_MONOMER or MetaCyc_GH9O_1536_MONOMER.
- CoA + citrate + ATP <-> acetyl-CoA(4-) + oxaloacetate + ADP + phosphate in the intracellular. acetyl-CoA:oxaloacetate C-acetyltransferase [(pro-S)-carboxymethyl-forming, ADP-phosphorylating] (EC 2.3.3.8, 4.1.3.6), encoded by gltA [STM0730] or citD2 [STM0059] or citE2 [STM0060] or citF2 [STM0061] or citF [STM0621] or citE [STM0622] or citD [STM0623] or STM3120.
- dihydrolipoylprotein + acetyl-CoA(4-) <-> CoA + [Dihydrolipoyllysine-residue acetyltransferase] S-acetyldihydrolipoyllysine in the intracellular. acetyl-CoA:enzyme N6-(dihydrolipoyl)lysine S-acetyltransferase (EC 2.3.1.12), encoded by aceF [STM0153] or aceE [STM0152] or lpdA [STM0154].
- H(+) + CO(2) + reduced ferredoxin + acetyl-CoA(4-) <-> CoA + oxidized ferredoxin + pyruvate in the intracellular. pyruvate:ferredoxin 2-oxidoreductase (CoA-acetylating) (EC 1.2.7.-, 1.2.7.1), encoded by aceE [STM0152] or aceF [STM0153] or lpdA [STM0154] or pflF [STM0843] or pflB [STM0973] or tdcE [STM3241] or pflD [STM4114] or nifJ [STM1651].
- 2 H(+) + CO(2) + 2 reduced ferredoxin + succinyl-CoA(5-) <-> CoA + 2 oxidized ferredoxin + 2-oxoglutarate in the intracellular. 2-oxoglutarate:ferredoxin oxidoreductase (decarboxylating) (EC 1.2.7.3), encoded by lpdA [STM0154] or sucA [STM0736] or sucB [STM0737].
- NAD(+) + isocitrate(3-) <-> NADH(2-) + CO(2) + 2-oxoglutarate in the intracellular. Isocitrate:NAD+ oxidoreductase (decarboxylating) (EC 1.1.1.286, 1.1.1.41), encoded by icdA [STM1238].
- H(+) + oxaloacetate + GTP <-> CO(2) + GDP(2-) + phosphoenolpyruvate in the intracellular. GTP:oxaloacetate carboxy-lyase (adding GTP;phosphoenolpyruvate-forming) (EC 4.1.1.32), encoded by pckA [STM3500] or ppc [STM4119] or MetaCyc_GH9O_4345_MONOMER or MetaCyc_GH9O_5094_MONOMER.
- H(+) + CO(2) + phosphoenolpyruvate + IDP <-> ITP(3-) + oxaloacetate in the intracellular. ITP:oxaloacetate carboxy-lyase (adding ITP; phosphoenolpyruvate-forming) (EC 4.1.1.32, 4.1.1.49), encoded by pckA [STM3500] or ppc [STM4119].
- H(+) + phosphate + IDP + succinyl-CoA(5-) <-> CoA + succinate(2-) + ITP(3-) in the intracellular. Succinate:CoA ligase (IDP-forming) (EC 6.2.1.4), encoded by sucC [STM0738] or sucD [STM0739].
- ADP + phosphate + succinyl-CoA(5-) <-> CoA + succinate(2-) + ATP in the intracellular. Succinate:CoA ligase (ADP-forming) (EC 6.2.1.4, 6.2.1.5), encoded by sucC [STM0738] or sucD [STM0739].
- H(+) + CoA + succinate(2-) + GTP <-> GDP(2-) + phosphate + succinyl-CoA(5-) in the intracellular. Succinate:CoA ligase (GDP-forming) (EC 6.2.1.4), encoded by sucC [STM0738] or sucD [STM0739].
- dihydrolipoylprotein + succinyl-CoA(5-) <-> CoA + [Dihydrolipoyllysine-residue succinyltransferase] S-succinyldihydrolipoyllysine in the intracellular. succinyl-CoA:enzyme N6-(dihydrolipoyl)lysine S-succinyltransferase (EC 2.3.1.61), encoded by sucB [STM0737] or lpdA [STM0154] or sucA [STM0736].
- succinate(2-) + Ubiquinone <-> Ubiquinol + fumarate(2-) in the intracellular. Succinate:ubiquinone oxidoreductase (EC 1.3.5.1), encoded by sdhC [STM0732] or sdhD [STM0733] or sdhA [STM0734] or sdhB [STM0735] or frdD [STM4340] or frdC [STM4341] or frdB [STM4342] or frdA [STM4343].
- H2O + fumarate(2-) <-> (S)-malate in the intracellular. (S)-malate hydro-lyase (fumarate-forming) (EC 4.2.1.2), encoded by STM0761 or STM0762 or fumA [STM1468] or fumC [STM1469] or fumB [STM4300] or MetaCyc_GH9O_1847_MONOMER or MetaCyc_GH9O_2758_MONOMER.
- H(+) + NADH(2-) + oxaloacetate <-> NAD(+) + (S)-malate in the intracellular. (S)-malate:NAD+ oxidoreductase (EC 1.1.1.299, 1.1.1.37, 1.1.1.38), encoded by mdh [STM3359].
- H(+) + NADH(2-) + Enzyme N6-(lipoyl)lysine <-> dihydrolipoylprotein + NAD(+) in the intracellular. enzyme N6-(dihydrolipoyl)lysine:NAD+ oxidoreductase (EC 1.8.1.4), encoded by lpdA [STM0154] or sucA [STM0736] or sucB [STM0737] or aceE [STM0152] or aceF [STM0153].
- pyruvate + ATP + bicarbonate <-> H(+) + oxaloacetate + ADP + phosphate in the intracellular. Pyruvate:carbon-dioxide ligase (ADP-forming) (EC 6.4.1.1), encoded by STM0054 or STM0055 or STM0056 or dcoC [STM0766] or dcoB [STM0768] or oadB [STM3351] or oadA [STM3352] or oadG [STM3353].
- H(+) + oxalatosuccinate(3-) + NADPH <-> NADP(+) + isocitrate(3-) in the intracellular. Isocitrate:NADP+ oxidoreductase (EC 1.1.1.42), encoded by icdA [STM1238].
- H2O + cis-aconitate(3-) <-> isocitrate(3-) in the intracellular. isocitrate hydro-lyase (cis-aconitate-forming) (EC 4.2.1.3), encoded by acnB [STM0158] or acnA [STM1712].

Subsystem: Citrate cycle (TCA cycle)